formaldehyde oxidation I in an organism or community that the file does not name
Subsystem of MAGs_co_12129 (ParkinsonLab/ChickenGIT_modeling), a genome-scale metabolic model of an organism or community that the file does not name. It holds 4 reactions and 1 gene.

1. D-glucose-6-phosphate aldose-ketose-isomerase (rxn00558_c0), EC 5.3.1.9
   D-glucose-6-phosphate <=> D-fructose-6-phosphate  (cytosol)
   Genes: MAGs_co_12129_fna1_67223_68560
   KEGG R00771; MetaNetX MNXR106678

2. beta-D-Glucose 6-phosphate ketol-isomerase (rxn02380_c0), EC 5.3.1.9
   beta-D-Glucose 6-phosphate <=> D-fructose-6-phosphate  (cytosol)
   Genes: MAGs_co_12129_fna1_67223_68560

3. alpha-D-Glucose 6-phosphate ketol-isomerase (rxn01977_c0), EC 5.3.1.9
   D-glucose-6-phosphate <=> beta-D-Glucose 6-phosphate  (cytosol)
   Genes: MAGs_co_12129_fna1_67223_68560

4. alpha-D-Glucose 6-phosphate ketol-isomerase (rxn15364_c0), EC 5.3.1.9
   6-O-phosphonato-alpha-D-glucopyranose <=> 6-O-phosphonato-beta-D-fructofuranose  (cytosol)
   Genes: MAGs_co_12129_fna1_67223_68560